A KEGG organism pathway
Organism: Bradyrhizobium dasycarpae (Prokaryotes > Bacteria > Alphaproteobacteria > Bradyrhizobium)
Genes are placed on KEGG's reference pathway by orthology. The organism may not use every step.
Only part of this genome's gene assignments is listed here.

Reactions:
Pyruvate => (S)-2-Acetolactate. (S)-2-Acetolactate + CO2 <=> 2 Pyruvate (R00226, EC 2.2.1.6). Catalysed by acetolactate synthase I/II/III large subunit: ACETMP_31270.
2-Oxobutanoate => (S)-2-Aceto-2-hydroxybutanoate. Pyruvate + 2-Oxobutanoate <=> (S)-2-Aceto-2-hydroxybutanoate + CO2 (R08648, EC 2.2.1.6). Catalysed by acetolactate synthase I/II/III large subunit: ACETMP_31270.
N-Acetyl-L-glutamate => N-Acetyl-L-glutamate 5-phosphate. ATP + N-Acetyl-L-glutamate <=> ADP + N-Acetyl-L-glutamate 5-phosphate (R02649, EC 2.7.2.8). Catalysed by acetylglutamate kinase: argB (ACETMP_26315).
N-Acetyl-L-glutamate 5-phosphate => N-Acetyl-L-glutamate 5-semialdehyde. N-Acetyl-L-glutamate 5-semialdehyde + Orthophosphate + NADP+ <=> N-Acetyl-L-glutamate 5-phosphate + NADPH + H+ (R03443, EC 1.2.1.38). Catalysed by N-acetyl-gamma-glutamyl-phosphate reductase: argC (ACETMP_05590), argC (ACETMP_05595).
(R)-2-Methylmalate => 2-Methylmaleate. (R)-2-Methylmalate <=> 2-Methylmaleate + H2O (R03896, EC 4.2.1.35). Catalysed by 3-isopropylmalate/(R)-2-methylmalate dehydratase small subunit: leuD (ACETMP_21810), leuD (ACETMP_22975).
2-Methylmaleate => D-erythro-3-Methylmalate. 2-Methylmaleate + H2O <=> D-erythro-3-Methylmalate (R03898, EC 4.2.1.35). Catalysed by 3-isopropylmalate/(R)-2-methylmalate dehydratase small subunit: leuD.
alpha-Isopropylmalate => 2-Isopropylmaleate. alpha-Isopropylmalate <=> 2-Isopropylmaleate + H2O (R03968, EC 4.2.1.33). Catalysed by 3-isopropylmalate/(R)-2-methylmalate dehydratase small subunit: leuD.
2-Isopropylmaleate => (2R,3S)-3-Isopropylmalate. (2R,3S)-3-Isopropylmalate <=> 2-Isopropylmaleate + H2O (R04001, EC 4.2.1.33). Catalysed by 3-isopropylmalate/(R)-2-methylmalate dehydratase small subunit: leuD.
2-Oxoglutarate => Succinyl-CoA. 2-Oxoglutarate + CoA + NAD+ <=> Succinyl-CoA + CO2 + NADH + H+ (R08549, EC 1.2.1.105). Catalysed by dihydrolipoyl dehydrogenase: lpdA (ACETMP_07600), lpdA (ACETMP_22740); 2-oxoglutarate dehydrogenase E2 component (dihydrolipoamide succinyltransferase): odhB (ACETMP_22750).
2-Oxoadipate => Glutaryl-CoA. 2-Oxoadipate + CoA + NAD+ <=> Glutaryl-CoA + CO2 + NADH + H+ (R01933, EC 1.2.1.-). Catalysed by dihydrolipoyl dehydrogenase: lpdA; 2-oxoglutarate dehydrogenase E2 component (dihydrolipoamide succinyltransferase): odhB.
Pyruvate => Acetyl-CoA. Pyruvate + CoA + NAD+ <=> Acetyl-CoA + CO2 + NADH + H+ (R00209, EC 1.2.1.104). Catalysed by dihydrolipoyl dehydrogenase: lpdA.
3-Methyl-2-oxobutanoic acid => 2-Methylpropanoyl-CoA. 3-Methyl-2-oxobutanoic acid + CoA + NAD+ <=> 2-Methylpropanoyl-CoA + CO2 + NADH + H+ (R01210, EC 1.2.1.25). Catalysed by dihydrolipoyl dehydrogenase: lpdA.
(S)-3-Methyl-2-oxopentanoic acid => (S)-2-Methylbutanoyl-CoA. (S)-3-Methyl-2-oxopentanoic acid + CoA + NAD+ <=> (S)-2-Methylbutanoyl-CoA + CO2 + NADH + H+ (R03171, EC 1.2.1.25). Catalysed by dihydrolipoyl dehydrogenase: lpdA.
alpha-Isopropylmalate => (2R,3S)-3-Isopropylmalate. (2R,3S)-3-Isopropylmalate <=> alpha-Isopropylmalate (R10170, EC 4.2.1.33). Catalysed by 3-isopropylmalate/(R)-2-methylmalate dehydratase small subunit: leuD.
4-Methyl-2-oxopentanoate => 3-Methylbutanoyl-CoA. 4-Methyl-2-oxopentanoate + CoA + NAD+ <=> 3-Methylbutanoyl-CoA + CO2 + NADH + H+ (R01651, EC 1.2.1.25). Catalysed by dihydrolipoyl dehydrogenase: lpdA.
L-Alanine <=> Pyruvate. L-Alanine + Glyoxylate <=> Pyruvate + Glycine (R00369, EC 2.6.1.44). Catalysed by alanine-glyoxylate transaminase / serine-glyoxylate transaminase / serine-pyruvate transaminase: ACETMP_21385.

Name of this pathway: 2-Oxocarboxylic acid metabolism - Bradyrhizobium dasycarpae
KEGG pathway bdy01210
Class: Pathway map

2-Oxocarboxylic acids, also called 2-oxo acids and alpha-keto acids, are the most elementary set of metabolites that includes pyruvate (2-oxopropanoate), 2-oxobutanoate, oxaloacetate (2-oxosuccinate) and 2-oxoglutarate. This diagram illustrates the architecture of chain extension and modification reaction modules for 2-oxocarboxylic acids. The chain extension module RM001 is a tricarboxylic pathway where acetyl-CoA derived carbon is used to extend the chain length by one. The chain modification modules RM002 (including RM032) and RM033, together with a reductive amination step (RC00006 or RC00036), generate basic and branched-chain amino acids, respectively. The modification module RM030 is used in the biosynthesis of glucosinolates, a class of plant secondary metabolites, for conversion to oxime followed by addition of thio-glucose moiety. Furthermore, the chain extension from 2-oxoadipate to 2-oxosuberate is followed by coenzyme B biosynthesis in methonogenic archaea.

Modules complete in this genome:
Citrate cycle, second carbon oxidation, 2-oxoglutarate => oxaloacetate (M00011)
